Path2Models BMID000000140641: Methane metabolism
Organism: Acinetobacter baumannii MDR-ZJ06
23 reactions and 34 genes.
The model assigns no subsystems; reactions are grouped by the KEGG pathway of their KEGG reaction, so a group may be only a fragment of its pathway. Arrows are two-way because the pipeline did not curate directions.

1. D-fructose-1,6-bisphosphate D-glyceraldehyde-3-phosphate-lyase (glycerone-phosphate-forming), EC 4.1.2.13
   D-fructofuranose 1,6-bisphosphate(4-) <=> D-glyceraldehyde 3-phosphate + glycerone phosphate  (intracellular)
   Genes: ABZJ_01754

2. D-Fructose-1,6-bisphosphate 1-phosphohydrolase, EC 3.1.3.11
   H2O + D-fructofuranose 1,6-bisphosphate(4-) <=> beta-D-fructofuranose 6-phosphate(2-) + phosphate  (intracellular)
   Genes: ABZJ_03023

3. ATP:D-fructose-6-phosphate 1-phosphotransferase, EC 2.7.1.11
   H(+) + D-fructofuranose 1,6-bisphosphate(4-) + ADP <=> ATP + beta-D-fructofuranose 6-phosphate(2-)  (intracellular)
   Genes: ABZJ_03023

4. (S)-malate:NAD+ oxidoreductase, EC 1.1.1.299, 1.1.1.37, 1.1.1.38
   H(+) + NADH(2-) + oxaloacetate <=> NAD(+) + (S)-malate  (intracellular)
   Genes: ABZJ_03404

5. 3-Phospho-D-glycerate:NAD+ 2-oxidoreductase, EC 1.1.1.95
   H(+) + NADH(2-) + 3-phospho-hydroxypyruvate <=> 3-phospho-D-glycerate + NAD(+)  (intracellular)
   Genes: ABZJ_02076 or ABZJ_03537

6. 2-Phospho-D-glycerate 2,3-phosphomutase, EC 5.4.2.1, 5.4.2.4
   3-phospho-D-glycerate <=> 2-phospho-D-glycerate  (intracellular)
   Genes: ABZJ_00282 or ABZJ_02127

7. 2-phospho-D-glycerate hydro-lyase (phosphoenolpyruvate-forming), EC 4.2.1.11
   H2O + phosphoenolpyruvate <=> 2-phospho-D-glycerate  (intracellular)
   Genes: ABZJ_02188

8. S-(hydroxymethyl)glutathione dehydrogenase, EC 1.-.-.-, 1.1.1.284
   H(+) + NADH(2-) + S-formylglutathionate(1-) <=> S-(hydroxymethyl)glutathione(1-) + NAD(+)  (intracellular)
   Genes: ABZJ_01978

9. methanol:NAD+ oxidoreductase, EC 1.1.1.244
   H(+) + NADH(2-) + formaldehyde <=> methanol + NAD(+)  (intracellular)
   Genes: ABZJ_00448 or ABZJ_01518 or ABZJ_01586 or ABZJ_02116

10. Methanol:oxygen oxidereductase, EC 1.1.3.13
   hydrogen peroxide + formaldehyde <=> methanol + dioxygen  (intracellular)
   Genes: ABZJ_00448 or ABZJ_01518 or ABZJ_01586 or ABZJ_02116

11. methanol:ferricytochrome-c oxidoreductase, EC 1.1.2.7
   2 H(+) + 2 ferrocytochrome c + formaldehyde <=> methanol + 2 ferricytochrome c  (intracellular)
   Genes: ABZJ_00448 or ABZJ_01518 or ABZJ_01586 or ABZJ_02116

12. 3-Phosphoserine:2-oxoglutarate aminotransferase, EC 2.6.1.52
   2-oxoglutarate + O-phospho-L-serine <=> 3-phospho-hydroxypyruvate + L-glutamate  (intracellular)
   Genes: ABZJ_03044

13. O-phospho-L-serine phosphohydrolase, EC 3.1.3.2, 3.1.3.26, 3.1.3.3, 3.1.3.8
   H2O + O-phospho-L-serine <=> L-serine + phosphate  (intracellular)
   Genes: ABZJ_03207 or ABZJ_03776

14. 5,10-Methylenetetrahydrofolate:glycine hydroxymethyltransferase, EC 2.1.2.1
   (6R)-5,10-methylenetetrahydrofolate + H2O + glycine <=> L-serine + (6S)-5,6,7,8-tetrahydrofolate  (intracellular)
   Genes: ABZJ_02699

15. 5,10-methylenetetrahydromethanopterin:glycine hydroxymethyltransferase, EC 2.1.2.-, 2.1.2.1
   H2O + glycine + 5,10-methylenetetrahydromethanopterin(3-) <=> L-serine + 5,6,7,8-tetrahydromethanopterin(3-)  (intracellular)
   Genes: ABZJ_02699

16. L-Serine:glyoxylate aminotransferase, EC 2.6.1.45
   L-serine + glyoxylate <=> glycine + 3-hydroxypyruvate  (intracellular)
   Genes: ABZJ_02699

17. acetyl-CoA:phosphate acetyltransferase, EC 2.3.1.8
   CoA + acetyl phosphate(2-) <=> acetyl-CoA(4-) + phosphate  (intracellular)
   Genes: ABZJ_00523

18. Acetate:CoA ligase (AMP-forming), EC 6.2.1.1
   diphosphate(3-) + AMP + acetyl-CoA(4-) <=> CoA + acetate + ATP  (intracellular)
   Genes: ABZJ_00133 or ABZJ_02499 or ABZJ_03697

19. ATP:acetate phosphotransferase, EC 2.7.2.1, 2.7.2.15
   acetyl phosphate(2-) + ADP <=> acetate + ATP  (intracellular)
   Genes: ABZJ_00524

20. pyruvate:ferredoxin 2-oxidoreductase (CoA-acetylating), EC 1.2.7.-, 1.2.7.1
   H(+) + CO(2) + reduced ferredoxin + acetyl-CoA(4-) <=> CoA + oxidized ferredoxin + pyruvate  (intracellular)
   Genes: ABZJ_01900 or ABZJ_01901 or ABZJ_01902 or ABZJ_01903 or ABZJ_03132 or ABZJ_03369 or ABZJ_03716 or ABZJ_03717

21. ATP:pyruvate,water phosphotransferase, EC 2.7.9.2
   H2O + pyruvate + ATP <=> 2 H(+) + AMP + phosphoenolpyruvate + phosphate  (intracellular)
   Genes: ABZJ_02518

22. phosphate:oxaloacetate carboxy-lyase (adding phosphate;phosphoenolpyruvate-forming), EC 4.1.1.31
   H(+) + oxaloacetate + phosphate <=> CO(2) + H2O + phosphoenolpyruvate  (intracellular)
   Genes: ABZJ_03840 or ABZJ_03099

23. S-Formylglutathione hydrolase, EC 3.1.2.12
   H2O + S-formylglutathionate(1-) <=> H(+) + formate + glutathione  (intracellular)
   Genes: ABZJ_00681